Carbon metabolism - Saprospira grandis
KEGG pathway sgn01200
Organism: Saprospira grandis (Prokaryotes > Bacteria > Bacteroidota > Saprospira)
The steps and any description are KEGG's general ones. This genome's genes are matched to them by orthology.
Class: Pathway map

Citrate cycle (TCA cycle, Krebs cycle) (module M00009, complete in this genome):
(1) Acetyl-CoA + Oxaloacetate <=> Citrate. Citrate + CoA <=> Acetyl-CoA + H2O + Oxaloacetate (R00351, EC 2.3.3.1). Catalysed by citrate synthase: gltA (SGRA_2463).
(2) Citrate => Isocitrate. Citrate <=> cis-Aconitate + H2O (R01325, EC 4.2.1.3). Catalysed by aconitate hydratase: acnA (SGRA_3666). Then: Isocitrate <=> cis-Aconitate + H2O (R01900, EC 4.2.1.3). Catalysed by aconitate hydratase: acnA. Alternatively: Citrate <=> Isocitrate (R01324, EC 4.2.1.3). Catalysed by aconitate hydratase: acnA.
(3) Isocitrate => 2-Oxoglutarate. Isocitrate + NADP+ <=> Oxalosuccinate + NADPH + H+ (R01899, EC 1.1.1.42). Catalysed by isocitrate dehydrogenase: icd (SGRA_0715), icd (SGRA_2772). Then: Oxalosuccinate <=> 2-Oxoglutarate + CO2 (R00268, EC 1.1.1.42). Catalysed by isocitrate dehydrogenase: icd. Alternatively: Isocitrate + NADP+ <=> 2-Oxoglutarate + CO2 + NADPH + H+ (R00267, EC 1.1.1.42). Catalysed by isocitrate dehydrogenase: icd.
(4) 2-Oxoglutarate + Enzyme N6-(lipoyl)lysine => [Dihydrolipoyllysine-residue succinyltransferase] S-succinyldihydrolipoyllysine. 2-Oxoglutarate + Thiamin diphosphate <=> 3-Carboxy-1-hydroxypropyl-ThPP + CO2 (R00621, EC 1.2.4.2). Catalysed by 2-oxoglutarate dehydrogenase E1 component: sucA (SGRA_1865). Then: 3-Carboxy-1-hydroxypropyl-ThPP + Enzyme N6-(lipoyl)lysine <=> [Dihydrolipoyllysine-residue succinyltransferase] S-succinyldihydrolipoyllysine + Thiamin diphosphate (R03316, EC 1.2.4.2). Catalysed by 2-oxoglutarate dehydrogenase E1 component: sucA. Alternatively: 2-Oxoglutarate + Enzyme N6-(lipoyl)lysine <=> [Dihydrolipoyllysine-residue succinyltransferase] S-succinyldihydrolipoyllysine + CO2 (R01700, EC 1.2.4.2). Catalysed by 2-oxoglutarate dehydrogenase E1 component: sucA.
(5) [Dihydrolipoyllysine-residue succinyltransferase] S-succinyldihydrolipoyllysine => Succinyl-CoA + Enzyme N6-(dihydrolipoyl)lysine. Succinyl-CoA + Enzyme N6-(dihydrolipoyl)lysine <=> CoA + [Dihydrolipoyllysine-residue succinyltransferase] S-succinyldihydrolipoyllysine (R02570, EC 2.3.1.61). Catalysed by 2-oxoglutarate dehydrogenase E2 component (dihydrolipoamide succinyltransferase): sucB (SGRA_2666), sucB (SGRA_3699).
(6) Enzyme N6-(dihydrolipoyl)lysine => Enzyme N6-(lipoyl)lysine. Enzyme N6-(dihydrolipoyl)lysine + NAD+ <=> Enzyme N6-(lipoyl)lysine + NADH + H+ (R07618, EC 1.8.1.4). Catalysed by dihydrolipoyl dehydrogenase: lpd (SGRA_0741), lpd (SGRA_4094).
(7) Succinyl-CoA <=> Succinate. ATP + Succinate + CoA <=> ADP + Orthophosphate + Succinyl-CoA (R00405, EC 6.2.1.5). Catalysed by succinyl-CoA synthetase alpha subunit: sucD (SGRA_2007); succinyl-CoA synthetase beta subunit: sucC (SGRA_3687).
(8) Succinate <=> Fumarate. Quinone + Succinate <=> Hydroquinone + Fumarate (R02164, EC 1.3.5.1). Catalysed by succinate dehydrogenase flavoprotein subunit: sdhA (SGRA_2255); succinate dehydrogenase iron-sulfur subunit: sdhB (SGRA_2256); succinate dehydrogenase cytochrome b subunit: sdhC (SGRA_2254).
(9) Fumarate <=> (S)-Malate. (S)-Malate <=> Fumarate + H2O (R01082, EC 4.2.1.2). Catalysed by fumarate hydratase, class II: fumC (SGRA_1618).
(10) (S)-Malate <=> Oxaloacetate. (S)-Malate + NAD+ <=> Oxaloacetate + NADH + H+ (R00342, EC 1.1.1.37). Catalysed by malate dehydrogenase: mdh (SGRA_0963).

Glycolysis, core module involving three-carbon compounds (module M00002, complete in this genome):
(1) Glycerone phosphate <=> D-Glyceraldehyde 3-phosphate. D-Glyceraldehyde 3-phosphate <=> Glycerone phosphate (R01015, EC 5.3.1.1). Catalysed by triosephosphate isomerase (TIM): tpiA (SGRA_2992).
(2) D-Glyceraldehyde 3-phosphate <=> 3-Phospho-D-glyceroyl phosphate. D-Glyceraldehyde 3-phosphate + Orthophosphate + NAD+ <=> 3-Phospho-D-glyceroyl phosphate + NADH + H+ (R01061, EC 1.2.1.12). Catalysed by glyceraldehyde 3-phosphate dehydrogenase (phosphorylating): gapA (SGRA_1140), gapA (SGRA_3985).
(3) 3-Phospho-D-glyceroyl phosphate <=> 3-Phospho-D-glycerate. ATP + 3-Phospho-D-glycerate <=> ADP + 3-Phospho-D-glyceroyl phosphate (R01512, EC 2.7.2.3). Catalysed by phosphoglycerate kinase: pgk (SGRA_3984).
(4) 3-Phospho-D-glycerate <=> 2-Phospho-D-glycerate. 2-Phospho-D-glycerate <=> 3-Phospho-D-glycerate (R01518, EC 5.4.2.11, 5.4.2.12). Catalysed by 2,3-bisphosphoglycerate-dependent phosphoglycerate mutase: SGRA_1247; 2,3-bisphosphoglycerate-independent phosphoglycerate mutase: gpm (SGRA_3330).
(5) 2-Phospho-D-glycerate <=> Phosphoenolpyruvate. 2-Phospho-D-glycerate <=> Phosphoenolpyruvate + H2O (R00658, EC 4.2.1.11). Catalysed by enolase 1/2/3: eno (SGRA_0630).
(6) Phosphoenolpyruvate => Pyruvate. ATP + Pyruvate <=> ADP + Phosphoenolpyruvate (R00200, EC 2.7.1.40). Catalysed by pyruvate kinase: pyk (SGRA_2525).

Pentose phosphate pathway, non-oxidative phase, fructose-6P => ribose-5P (module M00007, complete in this genome):
(1) D-Fructose 6-phosphate + D-Glyceraldehyde 3-phosphate <=> D-Erythrose 4-phosphate + D-Xylulose 5-phosphate (R01067, EC 2.2.1.1). Catalysed by transketolase: tktA (SGRA_2040), tktA (SGRA_2041).
(2) D-Erythrose 4-phosphate + D-Fructose 6-phosphate <=> Sedoheptulose 7-phosphate + D-Glyceraldehyde 3-phosphate. Sedoheptulose 7-phosphate + D-Glyceraldehyde 3-phosphate <=> D-Erythrose 4-phosphate + D-Fructose 6-phosphate (R08575, EC 2.2.1.2). Catalysed by transaldolase: talA (SGRA_1258).
(3) Sedoheptulose 7-phosphate + D-Glyceraldehyde 3-phosphate <=> D-Ribose 5-phosphate + D-Xylulose 5-phosphate (R01641, EC 2.2.1.1). Catalysed by transketolase: tktA.
(4) D-Xylulose 5-phosphate <=> D-Ribulose 5-phosphate. D-Ribulose 5-phosphate <=> D-Xylulose 5-phosphate (R01529, EC 5.1.3.1). Catalysed by ribulose-phosphate 3-epimerase: rpe (SGRA_3477).
(5) D-Ribulose 5-phosphate <=> D-Ribose 5-phosphate. D-Ribose 5-phosphate <=> D-Ribulose 5-phosphate (R01056, EC 5.3.1.6). Catalysed by ribose 5-phosphate isomerase B: rpiB (SGRA_0345).

Glycine cleavage system (module M00621, complete in this genome):
(1) Glycine + Lipoylprotein <=> [Protein]-S8-aminomethyldihydrolipoyllysine + CO2 (R03425, EC 1.4.4.2). Catalysed by glycine cleavage system P protein (glycine dehydrogenase): gcvP (SGRA_3183).
(2) [Protein]-S8-aminomethyldihydrolipoyllysine + Tetrahydrofolate <=> Dihydrolipoylprotein + 5,10-Methylenetetrahydrofolate + Ammonia (R04125, EC 2.1.2.10). Catalysed by glycine cleavage system T protein (aminomethyltransferase): gcvT (SGRA_0278).
(3) Dihydrolipoylprotein => Lipoylprotein. Dihydrolipoylprotein + NAD+ <=> Lipoylprotein + NADH + H+ (R03815, EC 1.8.1.4). Catalysed by dihydrolipoyl dehydrogenase: lpd.
(4) From the substrate of step 2: Glycine + Tetrahydrofolate => Ammonia + 5,10-Methylenetetrahydrofolate. Glycine + Tetrahydrofolate + NAD+ <=> 5,10-Methylenetetrahydrofolate + Ammonia + CO2 + NADH + H+ (R01221, EC 1.4.1.27). Catalysed by glycine cleavage system P protein (glycine dehydrogenase): gcvP; dihydrolipoyl dehydrogenase: lpd; glycine cleavage system T protein (aminomethyltransferase): gcvT; glycine cleavage system H protein: gcvH (SGRA_2957).

Reductive pentose phosphate cycle (Calvin cycle) (module M00165, partly present):
(1) CO2 + D-Ribulose 1,5-bisphosphate => 3-Phospho-D-glycerate. Reaction R00024. No gene is listed for this step.
(2) 3-Phospho-D-glycerate <=> 3-Phospho-D-glyceroyl phosphate. Reaction R01512 (pgk), as in step 3 of module M00002.
(3) 3-Phospho-D-glyceroyl phosphate <=> D-Glyceraldehyde 3-phosphate. Reaction R01061 (gapA), as in step 2 of module M00002.
(4) D-Glyceraldehyde 3-phosphate <=> Glycerone phosphate. Reaction R01015 (tpiA), as in step 1 of module M00002.
(5) D-Glyceraldehyde 3-phosphate + Glycerone phosphate <=> D-Fructose 1,6-bisphosphate. D-Fructose 1,6-bisphosphate <=> Glycerone phosphate + D-Glyceraldehyde 3-phosphate (R01068, EC 4.1.2.13). Catalysed by fructose-bisphosphate aldolase, class I: fbaB (SGRA_0025).
(6) D-Fructose 1,6-bisphosphate => D-Fructose 6-phosphate. D-Fructose 1,6-bisphosphate + H2O <=> D-Fructose 6-phosphate + Orthophosphate (R00762, EC 3.1.3.11). Catalysed by fructose-1,6-bisphosphatase I: fbp (SGRA_1041).
(7) D-Fructose 6-phosphate + D-Glyceraldehyde 3-phosphate <=> D-Erythrose 4-phosphate + D-Xylulose 5-phosphate. Reaction R01067 (tktA), as in step 1 of module M00007.
(8) D-Erythrose 4-phosphate + Glycerone phosphate => Sedoheptulose 1,7-bisphosphate. Sedoheptulose 1,7-bisphosphate <=> Glycerone phosphate + D-Erythrose 4-phosphate (R01829, EC 4.1.2.13). Catalysed by fructose-bisphosphate aldolase, class I: fbaB.
(9) From the product of step 7: D-Erythrose 4-phosphate + D-Fructose 6-phosphate <=> Sedoheptulose 7-phosphate + D-Glyceraldehyde 3-phosphate. Reaction R08575 (talA), as in step 2 of module M00007.
(10) From the product of step 8: Sedoheptulose 1,7-bisphosphate => Sedoheptulose 7-phosphate. Reaction R01845. No gene is listed for this step.
(11) Sedoheptulose 7-phosphate + D-Glyceraldehyde 3-phosphate <=> D-Ribose 5-phosphate + D-Xylulose 5-phosphate. Reaction R01641 (tktA), as in step 3 of module M00007.
(12) D-Ribose 5-phosphate <=> D-Ribulose 5-phosphate. Reaction R01056 (rpiB), as in step 5 of module M00007.
(13) From the product of step 11: D-Xylulose 5-phosphate <=> D-Ribulose 5-phosphate. Reaction R01529 (rpe), as in step 4 of module M00007.
(14) D-Ribulose 5-phosphate => D-Ribulose 1,5-bisphosphate. Reaction R01523. No gene is listed for this step.

Glycolysis (Embden-Meyerhof pathway), glucose => pyruvate (module M00001, partly present):
(1) alpha-D-Glucose => alpha-D-Glucose 6-phosphate. Reaction R01786 or R02189 or R09085. No gene is listed for this step.
(2) alpha-D-Glucose 6-phosphate <=> D-Fructose 6-phosphate (R13199, EC 5.3.1.9). Catalysed by glucose/mannose-6-phosphate isomerase: manA (SGRA_3386).
(3) D-Fructose 6-phosphate => D-Fructose 1,6-bisphosphate. ATP + D-Fructose 6-phosphate <=> ADP + D-Fructose 1,6-bisphosphate (R00756, EC 2.7.1.11). Catalysed by 6-phosphofructokinase 1: pfk (SGRA_1976).
(4) D-Fructose 1,6-bisphosphate <=> Glycerone phosphate + D-Glyceraldehyde 3-phosphate. Reaction R01068 (fbaB), as in step 5 of module M00165.
(5) Glycerone phosphate <=> D-Glyceraldehyde 3-phosphate. Reaction R01015 (tpiA), as in step 1 of module M00002.
(6) D-Glyceraldehyde 3-phosphate <=> 3-Phospho-D-glyceroyl phosphate. Reaction R01061 (gapA), as in step 2 of module M00002.
(7) 3-Phospho-D-glyceroyl phosphate <=> 3-Phospho-D-glycerate. Reaction R01512 (pgk), as in step 3 of module M00002.
(8) 3-Phospho-D-glycerate <=> 2-Phospho-D-glycerate. Reaction R01518 (SGRA_1247, gpm), as in step 4 of module M00002.
(9) 2-Phospho-D-glycerate <=> Phosphoenolpyruvate. Reaction R00658 (eno), as in step 5 of module M00002.
(10) Phosphoenolpyruvate => Pyruvate. Reaction R00200 (pyk), as in step 6 of module M00002.

Propanoyl-CoA metabolism, propanoyl-CoA => succinyl-CoA (module M00741, partly present):
(1) Propanoyl-CoA => (S)-Methylmalonyl-CoA. ATP + Propanoyl-CoA + HCO3- <=> ADP + Orthophosphate + (S)-Methylmalonyl-CoA (R01859, EC 6.4.1.3). Catalysed by propionyl-CoA carboxylase beta subunit: pccB (SGRA_0312).
(2) (S)-Methylmalonyl-CoA => (R)-Methylmalonyl-CoA. (R)-Methylmalonyl-CoA <=> (S)-Methylmalonyl-CoA (R02765, EC 5.1.99.1). Catalysed by methylmalonyl-CoA/ethylmalonyl-CoA epimerase: gloA (SGRA_0556).
(3) (R)-Methylmalonyl-CoA <=> Succinyl-CoA (R00833, EC 5.4.99.2). Catalysed by methylmalonyl-CoA mutase: SGRA_1806, SGRA_2576.

Serine biosynthesis, glycerate-3P => serine (module M00020, partly present):
(1) 3-Phospho-D-glycerate => 3-Phosphonooxypyruvate. 3-Phospho-D-glycerate + NAD+ <=> 3-Phosphonooxypyruvate + NADH + H+ (R01513, EC 1.1.1.95). Catalysed by D-3-phosphoglycerate dehydrogenase / 2-oxoglutarate reductase: serA (SGRA_0601), serA (SGRA_1928).
(2) 3-Phosphonooxypyruvate => O-Phospho-L-serine. O-Phospho-L-serine + 2-Oxoglutarate <=> 3-Phosphonooxypyruvate + L-Glutamate (R04173, EC 2.6.1.52). Catalysed by phosphoserine aminotransferase: serC (SGRA_2476).
(3) O-Phospho-L-serine => L-Serine. Reaction R00582. No gene is listed for this step.

Further reactions:
  Acetyl-CoA => Malonyl-CoA. ATP + Acetyl-CoA + HCO3- <=> ADP + Orthophosphate + Malonyl-CoA (R00742, EC 6.4.1.2). Catalysed by acetyl-CoA carboxylase, biotin carboxylase subunit: accC (SGRA_2635); acetyl-CoA carboxylase carboxyl transferase subunit alpha: accA (SGRA_3364); acetyl-CoA carboxylase carboxyl transferase subunit beta: accD (SGRA_0648); acetyl-CoA carboxylase biotin carboxyl carrier protein: accB (SGRA_2634).
  3-Hydroxypropionyl-CoA => Propenoyl-CoA. 3-Hydroxypropionyl-CoA <=> Propenoyl-CoA + H2O (R03045, EC 4.2.1.17). Catalysed by 3-hydroxyacyl-CoA dehydrogenase / enoyl-CoA hydratase / 3-hydroxybutyryl-CoA epimerase: fadJ (SGRA_2517).
  Crotonoyl-CoA <=> (S)-3-Hydroxybutanoyl-CoA. (S)-3-Hydroxybutanoyl-CoA <=> Crotonoyl-CoA + H2O (R03026, EC 4.2.1.150, 4.2.1.17). Catalysed by short-chain-enoyl-CoA hydratase: crt (SGRA_1167); 3-hydroxyacyl-CoA dehydrogenase / enoyl-CoA hydratase / 3-hydroxybutyryl-CoA epimerase: fadJ.
  (S)-3-Hydroxybutanoyl-CoA <=> Acetoacetyl-CoA. (S)-3-Hydroxybutanoyl-CoA + NAD+ <=> Acetoacetyl-CoA + NADH + H+ (R01975, EC 1.1.1.35). Catalysed by 3-hydroxyacyl-CoA dehydrogenase / enoyl-CoA hydratase / 3-hydroxybutyryl-CoA epimerase: fadJ; 3-hydroxyacyl-CoA dehydrogenase: fadN (SGRA_2481).
  Acetoacetyl-CoA <=> Acetyl-CoA. 2 Acetyl-CoA <=> CoA + Acetoacetyl-CoA (R00238, EC 2.3.1.9). Catalysed by acetyl-CoA C-acetyltransferase: atoB (SGRA_0116), atoB (SGRA_0779).
  (2S)-Ethylmalonyl-CoA <=> (2R)-Ethylmalonyl-CoA (R09979, EC 5.1.99.1). Catalysed by methylmalonyl-CoA/ethylmalonyl-CoA epimerase: gloA.
  Hydrogen peroxide => Oxygen. 2 Hydrogen peroxide <=> Oxygen + 2 H2O (R00009, EC 1.11.1.6). Catalysed by catalase: katE (SGRA_0959), katE (SGRA_3871).
  Glycine => L-Serine. 5,10-Methylenetetrahydrofolate + Glycine + H2O <=> Tetrahydrofolate + L-Serine (R00945, EC 2.1.2.1). Catalysed by glycine hydroxymethyltransferase: glyA (SGRA_0003).
  (S)-Malate <=> Pyruvate. (S)-Malate + NAD+ <=> Pyruvate + CO2 + NADH + H+ (R00214, EC 1.1.1.38). Catalysed by malate dehydrogenase (oxaloacetate-decarboxylating): sfcA (SGRA_3821).
  Acetate => Acetyl-CoA. ATP + Acetate + CoA <=> AMP + Diphosphate + Acetyl-CoA (R00235, EC 6.2.1.1). Catalysed by acetyl-CoA synthetase: acs (SGRA_3448).
  10-Formyltetrahydrofolate => 5,10-Methenyltetrahydrofolate. 5,10-Methenyltetrahydrofolate + H2O <=> 10-Formyltetrahydrofolate + H+ (R01655, EC 3.5.4.9). Catalysed by methylenetetrahydrofolate dehydrogenase (NADP+) / methenyltetrahydrofolate cyclohydrolase: folD (SGRA_2599).
  5,10-Methenyltetrahydrofolate => 5,10-Methylenetetrahydrofolate. 5,10-Methylenetetrahydrofolate + NADP+ <=> 5,10-Methenyltetrahydrofolate + NADPH (R01220, EC 1.5.1.5). Catalysed by methylenetetrahydrofolate dehydrogenase (NADP+) / methenyltetrahydrofolate cyclohydrolase: folD.
  5,10-Methylenetetrahydrofolate => 5-Methyltetrahydrofolate. 5-Methyltetrahydrofolate + NAD+ <=> 5,10-Methylenetetrahydrofolate + NADH + H+ (R07168, EC 1.5.1.54). Catalysed by methylenetetrahydrofolate reductase (NADH): metF (SGRA_1496).
  Oxaloacetate => Phosphoenolpyruvate. ATP + Oxaloacetate <=> ADP + Phosphoenolpyruvate + CO2 (R00341, EC 4.1.1.49). Catalysed by phosphoenolpyruvate carboxykinase (ATP): pckA (SGRA_0552).
  D-Ribose 5-phosphate <=> 5-Phospho-alpha-D-ribose 1-diphosphate. ATP + D-Ribose 5-phosphate <=> AMP + 5-Phospho-alpha-D-ribose 1-diphosphate (R01049, EC 2.7.6.1). Catalysed by ribose-phosphate pyrophosphokinase: prsA (SGRA_1543).
  2-Oxoglutarate <=> L-Glutamate. L-Glutamate + NADP+ + H2O <=> 2-Oxoglutarate + Ammonia + NADPH + H+ (R00248, EC 1.4.1.3). Catalysed by glutamate dehydrogenase (NAD(P)+): SGRA_2923.
  (Z)-But-2-ene-1,2,3-tricarboxylate <=> (2S,3R)-3-Hydroxybutane-1,2,3-tricarboxylate. (2S,3R)-3-Hydroxybutane-1,2,3-tricarboxylate <=> (Z)-But-2-ene-1,2,3-tricarboxylate + H2O (R04425, EC 4.2.1.99). Catalysed by aconitate hydratase A / 2-methylisocitrate dehydratase: acnA.
  Pyruvate => Acetyl-CoA. Pyruvate + CoA + NAD+ <=> Acetyl-CoA + CO2 + NADH + H+ (R00209, EC 1.2.1.104). Catalysed by pyruvate dehydrogenase E1 component subunit alpha: pdhA (SGRA_1304); pyruvate dehydrogenase E1 component subunit beta: pdhB (SGRA_2542); dihydrolipoyl dehydrogenase: lpd; pyruvate dehydrogenase E2 component (dihydrolipoyllysine-residue acetyltransferase): aceF (SGRA_3078).
  (S)-3-Hydroxybutanoyl-CoA <=> Acetoacetyl-CoA. (S)-3-Hydroxybutanoyl-CoA + NADP+ <=> Acetoacetyl-CoA + NADPH + H+ (R01976, EC 1.1.1.157). Catalysed by 3-hydroxybutyryl-CoA dehydrogenase: paaH (SGRA_2891), paaH (SGRA_p0040).
  2-Oxoglutarate => Succinyl-CoA. 2-Oxoglutarate + CoA + NAD+ <=> Succinyl-CoA + CO2 + NADH + H+ (R08549, EC 1.2.1.105). Catalysed by 2-oxoglutarate dehydrogenase E1 component: sucA; dihydrolipoyl dehydrogenase: lpd; 2-oxoglutarate dehydrogenase E2 component (dihydrolipoamide succinyltransferase): sucB.
  alpha-D-Glucose 6-phosphate <=> beta-D-Fructose 6-phosphate (R02740, EC 5.3.1.9). Catalysed by glucose/mannose-6-phosphate isomerase: manA.
  L-Serine => Ammonia + Pyruvate. L-Serine <=> Pyruvate + Ammonia (R00220, EC 4.3.1.17, 4.3.1.19). Catalysed by L-serine dehydratase: sdaA (SGRA_1706); L-serine/L-threonine ammonia-lyase: sdaA (SGRA_1405).

Modules complete in this genome:
  Citrate cycle, first carbon oxidation, oxaloacetate => 2-oxoglutarate (M00010)
  Citrate cycle, second carbon oxidation, 2-oxoglutarate => oxaloacetate (M00011)
  Glycolysis, core module involving three-carbon compounds (M00002)
  PRPP biosynthesis, ribose-5P => PRPP (M00005)
  Pentose phosphate pathway, non-oxidative phase, fructose-6P => ribose-5P (M00007)
  Citrate cycle (TCA cycle, Krebs cycle) (M00009)
  Glycine cleavage system (M00621)
  Pyruvate oxidation, pyruvate => acetyl-CoA (M00307)
